A KEGG organism pathway
Organism: Staphylococcus aureus subsp. aureus SA268 (CA-MRSA) (Prokaryotes > Bacteria > Bacilli > Staphylococcus)
Derived from the reference map by orthology, which does not show that the pathway is active here.

[Genes]
* SA268_1346: putative endonuclease [K10773; EC 3.2.2.-, 4.2.99.18]
* ung (SA268_0534): putative uracil-DNA glycosylase [K03648; EC 3.2.2.27]
* SA268_1864: HhH-GPD superfamily base excision DNA repair protein [K03575; EC 3.2.2.31]
* SA268_2247: putative 3-methylpurine glycosylase [K03652; EC 3.2.2.21]
* SA268_1637: formamidopyrimidine-DNA glycosylase [K10563; EC 3.2.2.23, 4.2.99.18]
* SA268_0900: hypothetical protein [K01247; EC 3.2.2.21]
* tag (SA268_1613): DNA-3-methyladenine glycosylase I [K01246; EC 3.2.2.20]
* SA268_1515: putative endonuclease [K01151; EC 3.1.21.2]
* polA (SA268_1638): DNA polymerase I [K02335; EC 2.7.7.7]
* SA268_1592: putative single-stranded-DNA-specific exonuclease [K07462; EC 3.1.-.-]
* lig (SA268_1901): DNA ligase [K01972; EC 6.5.1.2]

This pathway is Base excision repair - Staphylococcus aureus subsp. aureus SA268 (CA-MRSA).
KEGG pathway saug03410
Class: Genetic Information Processing > Replication and repair
